# Ubiquinone and other terpenoid-quinone biosynthesis - Microbulbifer sp. YPW1
KEGG pathway micy00130
Organism: Microbulbifer sp. YPW1 (Prokaryotes > Bacteria > other Gammaproteobacteria > Microbulbifer)
Projected from a reference pathway through KEGG orthologs, so not all of it need apply to this organism.
Only part of this genome's gene assignments is listed here.
Class: Metabolism > Metabolism of cofactors and vitamins

Ubiquinone (UQ), also called coenzyme Q, and plastoquinone (PQ) are electron carriers in oxidative phosphorylation and photosynthesis, respectively. The quinoid nucleus of ubiquinone is derived from the shikimate pathway; 4-hydroxybenzoate is directly formed from chorismate in bacteria, while it can be formed from either chorismate or tyrosine in yeast. The following biosynthesis of terpenoid moiety involves reactions of prenylation, decarboxylation, and three hydroxylations alternating with three methylations. The order of these reactions are somewhat different between bacteria and yeast. Phylloquinone (vitamin K1), menaquinone (vitamin K2), and tocopherol (vitamin E) are fat-soluble vitamins. Phylloquinone is a compound present in all photosynthetic plants serving as a cofactor for photosystem I-mediated electron transport. Menaquinone is an obligatory component of the electron-transfer pathway in bacteria.

Ubiquinone biosynthesis, prokaryotes, chorismate (+ polyprenyl-PP) => ubiquinol (module M00117, complete in this genome):
1) Chorismate <=> 4-Hydroxybenzoate. Reaction R01302.
2) 4-Hydroxybenzoate + all-trans-Polyprenyl diphosphate => 4-Hydroxy-3-polyprenylbenzoate. all-trans-Polyprenyl diphosphate + 4-Hydroxybenzoate <=> 4-Hydroxy-3-polyprenylbenzoate + Diphosphate (R05000, EC 2.5.1.39). Catalysed by 4-hydroxybenzoate polyprenyltransferase: ubiA (HUW35_06930).
3) 4-Hydroxy-3-polyprenylbenzoate => 2-Polyprenylphenol. 2-Polyprenylphenol + CO2 <=> 4-Hydroxy-3-polyprenylbenzoate (R04985, EC 4.1.1.98). Catalysed by 4-hydroxy-3-polyprenylbenzoate decarboxylase: ubiD (HUW35_05595).
4) 2-Polyprenylphenol => 2-Polyprenyl-6-hydroxyphenol. Reaction R08768.
5) 2-Polyprenyl-6-hydroxyphenol => 2-Polyprenyl-6-methoxyphenol. 2-Polyprenyl-6-hydroxyphenol + S-Adenosyl-L-methionine <=> 2-Polyprenyl-6-methoxyphenol + S-Adenosyl-L-homocysteine (R08769, EC 2.1.1.222). Catalysed by 2-polyprenyl-6-hydroxyphenyl methylase / 3-demethylubiquinone-9 3-methyltransferase: ubiG (HUW35_17545).
6) 2-Polyprenyl-6-methoxyphenol => 2-Methoxy-6-all-trans-polyprenyl-1,4-benzoquinol. Reaction R12658.
7) 2-Methoxy-6-all-trans-polyprenyl-1,4-benzoquinol => 5-Methoxy-2-methyl-3-(all-trans-polyprenyl)benzene-1,4-diol. S-Adenosyl-L-methionine + 2-Methoxy-6-all-trans-polyprenyl-1,4-benzoquinol <=> S-Adenosyl-L-homocysteine + 5-Methoxy-2-methyl-3-(all-trans-polyprenyl)benzene-1,4-diol (R09737, EC 2.1.1.201). Catalysed by demethylmenaquinone methyltransferase / 2-methoxy-6-polyprenyl-1,4-benzoquinol methylase: ubiE (HUW35_07290).
8) 5-Methoxy-2-methyl-3-(all-trans-polyprenyl)benzene-1,4-diol => 3-Demethylubiquinol. Reaction R12067.
9) 3-Demethylubiquinol => Ubiquinol. S-Adenosyl-L-methionine + 3-Demethylubiquinol <=> S-Adenosyl-L-homocysteine + Ubiquinol (R12657, EC 2.1.1.64). Catalysed by 2-polyprenyl-6-hydroxyphenyl methylase / 3-demethylubiquinone-9 3-methyltransferase: ubiG.

Further reactions:
  Demethylmenaquinol => Menaquinol. Demethylmenaquinol + S-Adenosyl-L-methionine <=> Menaquinol + S-Adenosyl-L-homocysteine (R09736, EC 2.1.1.163). Catalysed by demethylmenaquinone methyltransferase / 2-methoxy-6-polyprenyl-1,4-benzoquinol methylase: ubiE.
  Phylloquinone => Phylloquinol. Phylloquinone + NADH + H+ <=> Phylloquinol + NAD+ (R03816, EC 1.6.5.2). Catalysed by NAD(P)H dehydrogenase (quinone): wrbA (HUW35_18530).
  Menaquinone => Menaquinol. Menaquinone + H+ + NADH <=> Menaquinol + NAD+ (R02964, EC 1.6.5.2). Catalysed by NAD(P)H dehydrogenase (quinone): wrbA.
  3-(4-Hydroxyphenyl)pyruvate => Homogentisate. 3-(4-Hydroxyphenyl)pyruvate + Oxygen <=> Homogentisate + CO2 (R02521, EC 1.13.11.27). Catalysed by 4-hydroxyphenylpyruvate dioxygenase: hppD (HUW35_05955).
  4-Hydroxybenzoyl-CoA => 4-Hydroxybenzoate. 4-Hydroxybenzoyl-CoA + H2O <=> 4-Hydroxybenzoate + CoA (R01301, EC 3.1.2.23). Catalysed by 4-hydroxybenzoyl-CoA thioesterase: ybgC (HUW35_10890).
  2-Polyprenyl-6-methoxy-1,4-benzoquinone + S-Adenosyl-L-methionine <=> 2-Polyprenyl-3-methyl-6-methoxy-1,4-benzoquinone + S-Adenosyl-L-homocysteine (R08774). Catalysed by demethylmenaquinone methyltransferase / 2-methoxy-6-polyprenyl-1,4-benzoquinol methylase: ubiE.

Modules complete in this genome:
  Ubiquinone biosynthesis, prokaryotes, chorismate (+ polyprenyl-PP) => ubiquinol (M00117)
